A KEGG organism pathway
Organism: Staphylococcus equorum (Prokaryotes > Bacteria > Bacilli > Staphylococcus)
Derived from the reference map by orthology, which does not show that the pathway is active here.
Only part of this genome's gene assignments is listed here. (part 2 of 7)

## Reaction sequence 8 (genes listed for only part of it)
(6) From the product of step 3: L-Homoserine <=> O-Phospho-L-homoserine. ATP + L-Homoserine <=> ADP + O-Phospho-L-homoserine (R01771, EC 2.7.1.39). Catalysed by homoserine kinase: SE1039_11520.
(7) O-Phospho-L-homoserine <=> L-Cystathionine. Reaction R13363.
(8) L-Cystathionine <=> L-Homocysteine. L-Cystathionine + H2O <=> L-Homocysteine + Ammonia + Pyruvate (R01286, EC 4.4.1.13). Catalysed by cysteine-S-conjugate beta-lyase: SE1039_00840.
(9) L-Homocysteine <=> L-Methionine. 5-Methyltetrahydrofolate + L-Homocysteine <=> Tetrahydrofolate + L-Methionine (R00946, EC 2.1.1.13). Catalysed by methionine synthase / methylenetetrahydrofolate reductase (NADH): SE1039_00830. Alternatively: 5-Methyltetrahydropteroyltri-L-glutamate + L-Homocysteine <=> Tetrahydropteroyltri-L-glutamate + L-Methionine (R04405, EC 2.1.1.14). Catalysed by 5-methyltetrahydropteroyltriglutamate--homocysteine methyltransferase: SE1039_00820.

## Reaction sequence 9
(1) GTP <=> 2,5-Diamino-6-(5-phospho-D-ribosylamino)pyrimidin-4(3H)-one. GTP + 4 H2O <=> Formate + 2,5-Diamino-6-(5-phospho-D-ribosylamino)pyrimidin-4(3H)-one + 2 Orthophosphate (R00425, EC 3.5.4.25). Catalysed by 3,4-dihydroxy 2-butanone 4-phosphate synthase / GTP cyclohydrolase II: SE1039_15880.
(2) 2,5-Diamino-6-(5-phospho-D-ribosylamino)pyrimidin-4(3H)-one <=> 5-Amino-6-(5'-phosphoribosylamino)uracil. 2,5-Diamino-6-(5-phospho-D-ribosylamino)pyrimidin-4(3H)-one + H2O <=> 5-Amino-6-(5'-phosphoribosylamino)uracil + Ammonia (R03459, EC 3.5.4.26). Catalysed by diaminohydroxyphosphoribosylaminopyrimidine deaminase / 5-amino-6-(5-phosphoribosylamino)uracil reductase: SE1039_15900.
(3) 5-Amino-6-(5'-phosphoribosylamino)uracil <=> 5-Amino-6-(5'-phospho-D-ribitylamino)uracil. 5-Amino-6-(5'-phospho-D-ribitylamino)uracil + NADP+ <=> 5-Amino-6-(5'-phosphoribosylamino)uracil + NADPH + H+ (R03458, EC 1.1.1.193). Catalysed by diaminohydroxyphosphoribosylaminopyrimidine deaminase / 5-amino-6-(5-phosphoribosylamino)uracil reductase: SE1039_15900.
(4) 5-Amino-6-(5'-phospho-D-ribitylamino)uracil <=> 5-Amino-6-(1-D-ribitylamino)uracil. 5-Amino-6-(5'-phospho-D-ribitylamino)uracil + H2O <=> 5-Amino-6-(1-D-ribitylamino)uracil + Orthophosphate (R07280, EC 3.1.3.104). Catalysed by 5-amino-6-(5-phospho-D-ribitylamino)uracil phosphatase: SE1039_07360.
(5) New starting compound: D-Ribulose 5-phosphate <=> L-3,4-Dihydroxybutan-2-one 4-phosphate. D-Ribulose 5-phosphate <=> L-3,4-Dihydroxybutan-2-one 4-phosphate + Formate (R07281, EC 4.1.99.12). Catalysed by 3,4-dihydroxy 2-butanone 4-phosphate synthase / GTP cyclohydrolase II: SE1039_15880.
(6) 5-Amino-6-(1-D-ribitylamino)uracil + L-3,4-Dihydroxybutan-2-one 4-phosphate <=> 6,7-Dimethyl-8-(D-ribityl)lumazine. 5-Amino-6-(1-D-ribitylamino)uracil + L-3,4-Dihydroxybutan-2-one 4-phosphate <=> 6,7-Dimethyl-8-(D-ribityl)lumazine + 2 H2O + Orthophosphate (R04457, EC 2.5.1.78). Catalysed by 6,7-dimethyl-8-ribityllumazine synthase: SE1039_15870.
(7) 6,7-Dimethyl-8-(D-ribityl)lumazine <=> Riboflavin. 2 6,7-Dimethyl-8-(D-ribityl)lumazine <=> Riboflavin + 5-Amino-6-(1-D-ribitylamino)uracil (R00066, EC 2.5.1.9). Catalysed by riboflavin synthase: SE1039_15890.
(8) Riboflavin <=> FMN. ATP + Riboflavin <=> ADP + FMN (R00549, EC 2.7.1.26). Catalysed by riboflavin kinase / FMN adenylyltransferase: SE1039_10920.
(9) FMN <=> FAD. ATP + FMN <=> Diphosphate + FAD (R00161, EC 2.7.7.2). Catalysed by riboflavin kinase / FMN adenylyltransferase: SE1039_10920.

## Reaction sequence 10
(1) Oxaloacetate <=> Phosphoenolpyruvate. ATP + Oxaloacetate <=> ADP + Phosphoenolpyruvate + CO2 (R00341, EC 4.1.1.49). Catalysed by phosphoenolpyruvate carboxykinase (ATP): SE1039_16070.
(2) Phosphoenolpyruvate <=> 2-Phospho-D-glycerate. Reaction R00658 (SE1039_06060), as in step 9 of reaction sequence 7.
(3) 2-Phospho-D-glycerate <=> 3-Phospho-D-glycerate. Reaction R01518 (SE1039_01670, SE1039_20940, SE1039_06050), as in step 8 of reaction sequence 7.
(4) 3-Phospho-D-glycerate <=> 3-Phospho-D-glyceroyl phosphate. Reaction R01512 (SE1039_06030), as in step 7 of reaction sequence 7.
(5) 3-Phospho-D-glyceroyl phosphate <=> D-Glyceraldehyde 3-phosphate. Reaction R01061 (SE1039_06020, SE1039_15080), as in step 6 of reaction sequence 7. Alternatively: Reaction R01063 (SE1039_15080), as in step 6 of reaction sequence 7.
(6) D-Glyceraldehyde 3-phosphate <=> Glycerone phosphate. Reaction R01015 (SE1039_06040), as in step 5 of reaction sequence 7.
(7) Glycerone phosphate + D-Glyceraldehyde 3-phosphate <=> D-Fructose 1,6-bisphosphate. Reaction R01068 (SE1039_23610, SE1039_18150), as in step 4 of reaction sequence 7.
(8) D-Fructose 1,6-bisphosphate <=> D-Fructose 6-phosphate. D-Fructose 1,6-bisphosphate + H2O <=> D-Fructose 6-phosphate + Orthophosphate (R00762, EC 3.1.3.11). Catalysed by fructose-1,6-bisphosphatase III: SE1039_21690.

## Reaction sequence 11
(1) Chorismate <=> Isochorismate (R01717, EC 5.4.4.2). Catalysed by menaquinone-specific isochorismate synthase: SE1039_08010.
(2) Isochorismate <=> 2-Succinyl-5-enolpyruvyl-6-hydroxy-3-cyclohexene-1-carboxylate. Isochorismate + 2-Oxoglutarate <=> 2-Succinyl-5-enolpyruvyl-6-hydroxy-3-cyclohexene-1-carboxylate + CO2 (R08165, EC 2.2.1.9). Catalysed by 2-succinyl-5-enolpyruvyl-6-hydroxy-3-cyclohexene-1-carboxylate synthase: SE1039_08020.
(3) 2-Succinyl-5-enolpyruvyl-6-hydroxy-3-cyclohexene-1-carboxylate <=> (1R,6R)-6-Hydroxy-2-succinylcyclohexa-2,4-diene-1-carboxylate. 2-Succinyl-5-enolpyruvyl-6-hydroxy-3-cyclohexene-1-carboxylate <=> (1R,6R)-6-Hydroxy-2-succinylcyclohexa-2,4-diene-1-carboxylate + Pyruvate (R08166, EC 4.2.99.20). Catalysed by 2-succinyl-6-hydroxy-2,4-cyclohexadiene-1-carboxylate synthase: SE1039_08030.
(4) (1R,6R)-6-Hydroxy-2-succinylcyclohexa-2,4-diene-1-carboxylate <=> 2-Succinylbenzoate. 2-Succinylbenzoate + H2O <=> (1R,6R)-6-Hydroxy-2-succinylcyclohexa-2,4-diene-1-carboxylate (R04031, EC 4.2.1.113). Catalysed by o-succinylbenzoate synthase: SE1039_16110.
(5) 2-Succinylbenzoate <=> 2-Succinylbenzoyl-CoA. ATP + 2-Succinylbenzoate + CoA <=> AMP + Diphosphate + 2-Succinylbenzoyl-CoA (R04030, EC 6.2.1.26). Catalysed by o-succinylbenzoate---CoA ligase: SE1039_16120.
(6) 2-Succinylbenzoyl-CoA <=> 1,4-Dihydroxy-2-naphthoyl-CoA. 2-Succinylbenzoyl-CoA <=> 1,4-Dihydroxy-2-naphthoyl-CoA + H2O (R07263, EC 4.1.3.36). Catalysed by naphthoate synthase: SE1039_08040.
(7) 1,4-Dihydroxy-2-naphthoyl-CoA <=> 1,4-Dihydroxy-2-naphthoate. 1,4-Dihydroxy-2-naphthoyl-CoA + H2O <=> 1,4-Dihydroxy-2-naphthoate + CoA (R07262, EC 3.1.2.28). Catalysed by 1,4-dihydroxy-2-naphthoyl-CoA hydrolase: SE1039_07050.
(8) 1,4-Dihydroxy-2-naphthoate + all-trans-Polyprenyl diphosphate <=> Demethylmenaquinol. all-trans-Polyprenyl diphosphate + 1,4-Dihydroxy-2-naphthoate <=> Demethylmenaquinol + Diphosphate + CO2 (R10757, EC 2.5.1.74). Catalysed by 1,4-dihydroxy-2-naphthoate polyprenyltransferase: SE1039_08000.
(9) Demethylmenaquinol <=> Menaquinol. Demethylmenaquinol + S-Adenosyl-L-methionine <=> Menaquinol + S-Adenosyl-L-homocysteine (R09736, EC 2.1.1.163). Catalysed by demethylmenaquinone methyltransferase / 2-methoxy-6-polyprenyl-1,4-benzoquinol methylase: SE1039_13110.

## Reaction sequence 12
(1) L-Glutamyl-tRNA(Glu) <=> (S)-4-Amino-5-oxopentanoate. L-Glutamyl-tRNA(Glu) + NADPH + H+ <=> (S)-4-Amino-5-oxopentanoate + tRNA(Glu) + NADP+ (R04109, EC 1.2.1.70). Catalysed by glutamyl-tRNA reductase: SE1039_14940.
(2) (S)-4-Amino-5-oxopentanoate <=> 5-Aminolevulinate. 5-Aminolevulinate <=> (S)-4-Amino-5-oxopentanoate (R02272, EC 5.4.3.8). Catalysed by glutamate-1-semialdehyde 2,1-aminomutase: SE1039_14890, SE1039_16540.
(3) 5-Aminolevulinate <=> Porphobilinogen. 2 5-Aminolevulinate <=> Porphobilinogen + 2 H2O (R00036, EC 4.2.1.24). Catalysed by porphobilinogen synthase: SE1039_14900.
(4) Porphobilinogen <=> Hydroxymethylbilane. 4 Porphobilinogen + H2O <=> Hydroxymethylbilane + 4 Ammonia (R00084, EC 2.5.1.61). Catalysed by hydroxymethylbilane synthase: SE1039_14920.
(5) Hydroxymethylbilane <=> Uroporphyrinogen III. Hydroxymethylbilane <=> Uroporphyrinogen III + H2O (R03165, EC 4.2.1.75). Catalysed by uroporphyrinogen-III synthase: SE1039_14910.
(6) Uroporphyrinogen III <=> Coproporphyrinogen III. Uroporphyrinogen III <=> Coproporphyrinogen III + 4 CO2 (R03197, EC 4.1.1.37). Catalysed by uroporphyrinogen decarboxylase: SE1039_16210.
(7) Coproporphyrinogen III <=> Coproporphyrin III. Coproporphyrinogen III + 3 Oxygen <=> Coproporphyrin III + 3 Hydrogen peroxide (R04178, EC 1.3.3.15). Catalysed by protoporphyrinogen/coproporphyrinogen III oxidase: SE1039_16190.
(8) Coproporphyrin III <=> Fe-coproporphyrin III. Fe-coproporphyrin III + 2 H+ <=> Coproporphyrin III + Fe2+ (R11329, EC 4.99.1.9). Catalysed by protoporphyrin/coproporphyrin ferrochelatase: SE1039_01070, SE1039_16200.
(9) Fe-coproporphyrin III <=> Heme. Fe-coproporphyrin III + 2 Hydrogen peroxide <=> Heme + 2 CO2 + 4 H2O (R11522, EC 1.3.98.5). Catalysed by hydrogen peroxide-dependent heme synthase: SE1039_04160.

## Reaction sequence 13
(1) ADP <=> dADP. dADP + Thioredoxin disulfide + H2O <=> Thioredoxin + ADP (R02017, EC 1.17.4.1). Catalysed by ribonucleoside-diphosphate reductase alpha chain: SE1039_05560; ribonucleoside-diphosphate reductase beta chain: SE1039_05570.
(2) dADP <=> dATP. ATP + dADP <=> ADP + dATP (R01137, EC 2.7.4.6). Catalysed by nucleoside-diphosphate kinase: SE1039_13090.
(3) New starting compound: GDP <=> dGDP. dGDP + Thioredoxin disulfide + H2O <=> GDP + Thioredoxin (R02019, EC 1.17.4.1). Catalysed by ribonucleoside-diphosphate reductase alpha chain: SE1039_05560; ribonucleoside-diphosphate reductase beta chain: SE1039_05570.
(4) dGDP <=> dGTP. ATP + dGDP <=> ADP + dGTP (R01857, EC 2.7.4.6). Catalysed by nucleoside-diphosphate kinase: SE1039_13090.
(5) New starting compound: CDP <=> dCDP. dCDP + Thioredoxin disulfide + H2O <=> Thioredoxin + CDP (R02024, EC 1.17.4.1). Catalysed by ribonucleoside-diphosphate reductase alpha chain: SE1039_05560; ribonucleoside-diphosphate reductase beta chain: SE1039_05570.
(6) dCDP <=> dCTP. ATP + dCDP <=> ADP + dCTP (R02326, EC 2.7.4.6). Catalysed by nucleoside-diphosphate kinase: SE1039_13090.
(7) New starting compound: UDP <=> dUDP. dUDP + Thioredoxin disulfide + H2O <=> Thioredoxin + UDP (R02018, EC 1.17.4.1). Catalysed by ribonucleoside-diphosphate reductase alpha chain: SE1039_05560; ribonucleoside-diphosphate reductase beta chain: SE1039_05570.
(8) dUDP <=> dUTP. ATP + dUDP <=> ADP + dUTP (R02331, EC 2.7.4.6). Catalysed by nucleoside-diphosphate kinase: SE1039_13090.

## Reaction sequence 14
(1) L-Glutamyl-tRNA(Glu) <=> (S)-4-Amino-5-oxopentanoate. Reaction R04109 (SE1039_14940), as in step 1 of reaction sequence 12.
(2) (S)-4-Amino-5-oxopentanoate <=> 5-Aminolevulinate. Reaction R02272 (SE1039_14890, SE1039_16540), as in step 2 of reaction sequence 12.
(3) 5-Aminolevulinate <=> Porphobilinogen. Reaction R00036 (SE1039_14900), as in step 3 of reaction sequence 12.
(4) Porphobilinogen <=> Hydroxymethylbilane. Reaction R00084 (SE1039_14920), as in step 4 of reaction sequence 12.
(5) Hydroxymethylbilane <=> Uroporphyrinogen III. Reaction R03165 (SE1039_14910), as in step 5 of reaction sequence 12.
(6) Uroporphyrinogen III <=> Precorrin 2. 2 S-Adenosyl-L-methionine + Uroporphyrinogen III <=> 2 S-Adenosyl-L-homocysteine + Precorrin 2 (R03194, EC 2.1.1.107). Catalysed by uroporphyrin-III C-methyltransferase: SE1039_00920, SE1039_20730.
(7) Precorrin 2 <=> Sirohydrochlorin. Precorrin 2 + NAD+ <=> Sirohydrochlorin + NADH + H+ (R03947, EC 1.3.1.76). Catalysed by precorrin-2 dehydrogenase: SE1039_00940, SE1039_20760.
(8) Sirohydrochlorin <=> Siroheme. Siroheme + 2 H+ <=> Fe2+ + Sirohydrochlorin (R02864, EC 4.99.1.4). Catalysed by sirohydrochlorin ferrochelatase: SE1039_00930.

## Reaction sequence 15
(1) GTP <=> Formamidopyrimidine nucleoside triphosphate. Reaction R00428 (SE1039_03940), as in step 1 of reaction sequence 3.
(2) Formamidopyrimidine nucleoside triphosphate <=> 2,5-Diaminopyrimidine nucleoside triphosphate. Reaction R05046 (SE1039_03940), as in step 2 of reaction sequence 3.
(3) 2,5-Diaminopyrimidine nucleoside triphosphate <=> 2,5-Diamino-6-(5'-triphosphoryl-3',4'-trihydroxy-2'-oxopentyl)-amino-4-oxopyrimidine. Reaction R05048 (SE1039_03940), as in step 3 of reaction sequence 3.
(4) 2,5-Diamino-6-(5'-triphosphoryl-3',4'-trihydroxy-2'-oxopentyl)-amino-4-oxopyrimidine <=> 7,8-Dihydroneopterin 3'-triphosphate. Reaction R04639 (SE1039_03940), as in step 4 of reaction sequence 3.
(5) 7,8-Dihydroneopterin 3'-triphosphate <=> 6-Carboxy-5,6,7,8-tetrahydropterin. 7,8-Dihydroneopterin 3'-triphosphate + H2O <=> 6-Carboxy-5,6,7,8-tetrahydropterin + Acetaldehyde + Triphosphate (R09959, EC 4.1.2.50). Catalysed by 6-pyruvoyltetrahydropterin/6-carboxytetrahydropterin synthase: SE1039_05350, SE1039_22580.
(6) 6-Carboxy-5,6,7,8-tetrahydropterin <=> 7-Carboxy-7-carbaguanine. 6-Carboxy-5,6,7,8-tetrahydropterin <=> 7-Carboxy-7-carbaguanine + Ammonia (R10002, EC 4.3.99.3). Catalysed by 7-carboxy-7-deazaguanine synthase: SE1039_05340.
(7) 7-Carboxy-7-carbaguanine <=> 7-Cyano-7-carbaguanine. 2 ATP + Ammonia + 7-Carboxy-7-carbaguanine <=> 2 AMP + 2 Diphosphate + 7-Cyano-7-carbaguanine (R09978, EC 6.3.4.20). Catalysed by 7-cyano-7-deazaguanine synthase: SE1039_05360.
(8) 7-Cyano-7-carbaguanine <=> 7-Aminomethyl-7-carbaguanine. 7-Aminomethyl-7-carbaguanine + 2 NADP+ <=> 7-Cyano-7-carbaguanine + 2 NADPH + 2 H+ (R07605, EC 1.7.1.13). Catalysed by 7-cyano-7-deazaguanine reductase: SE1039_05530.

## Reaction sequence 16
(1) Phosphoenolpyruvate + D-Erythrose 4-phosphate <=> 2-Dehydro-3-deoxy-D-arabino-heptonate 7-phosphate. Phosphoenolpyruvate + D-Erythrose 4-phosphate + H2O <=> 2-Dehydro-3-deoxy-D-arabino-heptonate 7-phosphate + Orthophosphate (R01826, EC 2.5.1.54). Catalysed by 3-deoxy-7-phosphoheptulonate synthase / chorismate mutase: SE1039_15590.
(2) 2-Dehydro-3-deoxy-D-arabino-heptonate 7-phosphate <=> 3-Dehydroquinate. 2-Dehydro-3-deoxy-D-arabino-heptonate 7-phosphate <=> 3-Dehydroquinate + Orthophosphate (R03083, EC 4.2.3.4). Catalysed by 3-dehydroquinate synthase: SE1039_13070.
(3) 3-Dehydroquinate <=> 3-Dehydroshikimate. 3-Dehydroquinate <=> 3-Dehydroshikimate + H2O (R03084, EC 4.2.1.10). Catalysed by 3-dehydroquinate dehydratase I: SE1039_06630.
(4) 3-Dehydroshikimate <=> Shikimate. Shikimate + NADP+ <=> 3-Dehydroshikimate + NADPH + H+ (R02413, EC 1.1.1.25). Catalysed by shikimate dehydrogenase: SE1039_14270.
(5) Shikimate <=> Shikimate 3-phosphate. ATP + Shikimate <=> ADP + Shikimate 3-phosphate (R02412, EC 2.7.1.71). Catalysed by shikimate kinase: SE1039_13700.
(6) Shikimate 3-phosphate <=> 5-O-(1-Carboxyvinyl)-3-phosphoshikimate. Phosphoenolpyruvate + Shikimate 3-phosphate <=> Orthophosphate + 5-O-(1-Carboxyvinyl)-3-phosphoshikimate (R03460, EC 2.5.1.19). Catalysed by 3-phosphoshikimate 1-carboxyvinyltransferase: SE1039_13060.
(7) 5-O-(1-Carboxyvinyl)-3-phosphoshikimate <=> Chorismate. 5-O-(1-Carboxyvinyl)-3-phosphoshikimate <=> Chorismate + Orthophosphate (R01714, EC 4.2.3.5). Catalysed by chorismate synthase: SE1039_13080.

## Reaction sequence 17
(1) L-Serine <=> O-Phospho-L-serine. ATP + L-Serine <=> ADP + O-Phospho-L-serine (R12344, EC 2.7.1.225). Catalysed by L-serine kinase (ATP) / ParB family transcriptional regulator, heme-responsive regulator: SE1039_25030.
(2) O-Phospho-L-serine <=> N-[(2S)-2-Amino-2-carboxyethyl]-L-glutamate. O-Phospho-L-serine + L-Glutamate <=> N-[(2S)-2-Amino-2-carboxyethyl]-L-glutamate + Orthophosphate (R11705, EC 2.5.1.140). Catalysed by N-(2-amino-2-carboxyethyl)-L-glutamate synthase: SE1039_25110.
(3) N-[(2S)-2-Amino-2-carboxyethyl]-L-glutamate <=> L-2,3-Diaminopropanoate. N-[(2S)-2-Amino-2-carboxyethyl]-L-glutamate + NAD+ + H2O <=> 2-Oxoglutarate + L-2,3-Diaminopropanoate + NADH + H+ (R11655, EC 1.5.1.51). Catalysed by N-[(2S)-2-amino-2-carboxyethyl]-L-glutamate dehydrogenase: SE1039_25100.
(4) L-2,3-Diaminopropanoate + Citrate <=> 2-[(L-Alanin-3-ylcarbamoyl)methyl]-2-hydroxybutanedioate. ATP + L-2,3-Diaminopropanoate + Citrate <=> AMP + Diphosphate + 2-[(L-Alanin-3-ylcarbamoyl)methyl]-2-hydroxybutanedioate (R12308, EC 6.3.2.54). Catalysed by L-2,3-diaminopropanoate---citrate ligase: SE1039_25070.
(5) 2-[(L-Alanin-3-ylcarbamoyl)methyl]-2-hydroxybutanedioate <=> 2-[(2-Aminoethylcarbamoyl)methyl]-2-hydroxybutanedioate. 2-[(L-Alanin-3-ylcarbamoyl)methyl]-2-hydroxybutanedioate <=> 2-[(2-Aminoethylcarbamoyl)methyl]-2-hydroxybutanedioate + CO2 (R12309, EC 4.1.1.117). Catalysed by 2-[(L-alanin-3-ylcarbamoyl)methyl]-2-hydroxybutanedioate decarboxylase: SE1039_25040.
(6) 2-[(2-Aminoethylcarbamoyl)methyl]-2-hydroxybutanedioate <=> 2-[(L-Alanin-3-ylcarbamoyl)methyl]-3-(2-aminoethylcarbamoyl)-2-hydroxypropanoate. ATP + 2-[(2-Aminoethylcarbamoyl)methyl]-2-hydroxybutanedioate + L-2,3-Diaminopropanoate <=> AMP + Diphosphate + 2-[(L-Alanin-3-ylcarbamoyl)methyl]-3-(2-aminoethylcarbamoyl)-2-hydroxypropanoate (R12311, EC 6.3.2.55). Catalysed by 2-[(L-alanin-3-ylcarbamoyl)methyl]-3-(2-aminoethylcarbamoyl)-2-hydroxypropanoate/diaminobutyryl-citryl-ethanolamine synthase: SE1039_25060.
(7) 2-[(L-Alanin-3-ylcarbamoyl)methyl]-3-(2-aminoethylcarbamoyl)-2-hydroxypropanoate <=> Staphyloferrin B. ATP + 2-[(L-Alanin-3-ylcarbamoyl)methyl]-3-(2-aminoethylcarbamoyl)-2-hydroxypropanoate + 2-Oxoglutarate <=> AMP + Diphosphate + Staphyloferrin B (R12312, EC 6.3.2.56). Catalysed by staphyloferrin B/achromobactin synthase: SE1039_25090.

## Reaction sequence 18
(1) D-Fructose 6-phosphate <=> D-Glucosamine 6-phosphate. L-Glutamine + D-Fructose 6-phosphate <=> L-Glutamate + D-Glucosamine 6-phosphate (R00768, EC 2.6.1.16). Catalysed by glutamine---fructose-6-phosphate transaminase (isomerizing): SE1039_18480.
(2) D-Glucosamine 6-phosphate <=> alpha-D-Glucosamine 1-phosphate. alpha-D-Glucosamine 1-phosphate <=> D-Glucosamine 6-phosphate (R02060, EC 5.4.2.10). Catalysed by phosphoglucosamine mutase: SE1039_18530.
(3) alpha-D-Glucosamine 1-phosphate <=> N-Acetyl-alpha-D-glucosamine 1-phosphate. Acetyl-CoA + alpha-D-Glucosamine 1-phosphate <=> CoA + N-Acetyl-alpha-D-glucosamine 1-phosphate (R05332, EC 2.3.1.157). Catalysed by bifunctional UDP-N-acetylglucosamine pyrophosphorylase / glucosamine-1-phosphate N-acetyltransferase: SE1039_02550.
(4) N-Acetyl-alpha-D-glucosamine 1-phosphate <=> UDP-N-acetyl-alpha-D-glucosamine. UTP + N-Acetyl-alpha-D-glucosamine 1-phosphate <=> Diphosphate + UDP-N-acetyl-alpha-D-glucosamine (R00416, EC 2.7.7.23). Catalysed by bifunctional UDP-N-acetylglucosamine pyrophosphorylase / glucosamine-1-phosphate N-acetyltransferase: SE1039_02550.
(5) UDP-N-acetyl-alpha-D-glucosamine <=> UDP-N-acetyl-3-(1-carboxyvinyl)-D-glucosamine. Phosphoenolpyruvate + UDP-N-acetyl-alpha-D-glucosamine <=> UDP-N-acetyl-3-(1-carboxyvinyl)-D-glucosamine + Orthophosphate (R00660, EC 2.5.1.7). Catalysed by UDP-N-acetylglucosamine 1-carboxyvinyltransferase: SE1039_17900, SE1039_18140.
(6) UDP-N-acetyl-3-(1-carboxyvinyl)-D-glucosamine <=> UDP-N-acetylmuramate. UDP-N-acetylmuramate + NAD+ <=> UDP-N-acetyl-3-(1-carboxyvinyl)-D-glucosamine + NADH + H+ (R03191, EC 1.3.1.98). Catalysed by UDP-N-acetylmuramate dehydrogenase: SE1039_05640. Alternatively: UDP-N-acetylmuramate + NADP+ <=> UDP-N-acetyl-3-(1-carboxyvinyl)-D-glucosamine + NADPH + H+ (R03192, EC 1.3.1.98). Catalysed by UDP-N-acetylmuramate dehydrogenase: SE1039_05640.

## Reaction sequence 19
(1) Chorismate <=> Anthranilate. Chorismate + Ammonia <=> Anthranilate + Pyruvate + H2O (R00985, EC 4.1.3.27). Catalysed by anthranilate synthase component I: SE1039_12120; anthranilate synthase component II: SE1039_12130. Alternatively: Chorismate + L-Glutamine <=> Anthranilate + Pyruvate + L-Glutamate (R00986, EC 4.1.3.27). Catalysed by anthranilate synthase component I: SE1039_12120; anthranilate synthase component II: SE1039_12130.
(2) Anthranilate <=> N-(5-Phospho-D-ribosyl)anthranilate. N-(5-Phospho-D-ribosyl)anthranilate + Diphosphate <=> Anthranilate + 5-Phospho-alpha-D-ribose 1-diphosphate (R01073, EC 2.4.2.18). Catalysed by anthranilate phosphoribosyltransferase: SE1039_12140.
(3) N-(5-Phospho-D-ribosyl)anthranilate <=> 1-(2-Carboxyphenylamino)-1-deoxy-D-ribulose 5-phosphate (R03509, EC 5.3.1.24). Catalysed by phosphoribosylanthranilate isomerase: SE1039_12160.
(4) 1-(2-Carboxyphenylamino)-1-deoxy-D-ribulose 5-phosphate <=> Indoleglycerol phosphate. 1-(2-Carboxyphenylamino)-1-deoxy-D-ribulose 5-phosphate <=> Indoleglycerol phosphate + CO2 + H2O (R03508, EC 4.1.1.48). Catalysed by indole-3-glycerol phosphate synthase: SE1039_12150.
(5) Indoleglycerol phosphate <=> L-Tryptophan. L-Serine + Indoleglycerol phosphate <=> L-Tryptophan + D-Glyceraldehyde 3-phosphate + H2O (R02722, EC 4.2.1.20). Catalysed by tryptophan synthase alpha chain: SE1039_12180; tryptophan synthase beta chain: SE1039_12170.

## Reaction sequence 20
(1) IMP <=> Xanthosine 5'-phosphate. IMP + NAD+ + H2O <=> Xanthosine 5'-phosphate + NADH + H+ (R01130, EC 1.1.1.205). Catalysed by IMP dehydrogenase: SE1039_01870.
(2) Xanthosine 5'-phosphate <=> GMP. ATP + Xanthosine 5'-phosphate + Ammonia <=> AMP + Diphosphate + GMP (R01230, EC 6.3.5.2). Catalysed by GMP synthase (glutamine-hydrolysing): SE1039_01880. Alternatively: ATP + Xanthosine 5'-phosphate + L-Glutamine + H2O <=> AMP + Diphosphate + GMP + L-Glutamate (R01231, EC 6.3.5.2). Catalysed by GMP synthase (glutamine-hydrolysing): SE1039_01880.
(3) GMP <=> GDP. ATP + GMP <=> ADP + GDP (R00332, EC 2.7.4.8). Catalysed by guanylate kinase: SE1039_09570.
(4) GDP <=> GTP. ATP + GDP <=> ADP + GTP (R00330, EC 2.7.4.6). Catalysed by nucleoside-diphosphate kinase: SE1039_13090.

## Reaction sequence 21
(1) UMP <=> UDP. ATP + UMP <=> ADP + UDP (R00158, EC 2.7.4.22). Catalysed by uridylate kinase: SE1039_10760.
(2) UDP <=> UTP. ATP + UDP <=> ADP + UTP (R00156, EC 2.7.4.6). Catalysed by nucleoside-diphosphate kinase: SE1039_13090.
(3) UTP <=> CTP. ATP + UTP + Ammonia <=> ADP + Orthophosphate + CTP (R00571, EC 6.3.4.2). Catalysed by CTP synthase: SE1039_18160. Alternatively: ATP + UTP + L-Glutamine + H2O <=> ADP + Orthophosphate + CTP + L-Glutamate (R00573, EC 6.3.4.2). Catalysed by CTP synthase: SE1039_18160.
(4) CTP <=> CDP. ATP + CDP <=> ADP + CTP (R00570, EC 2.7.4.6). Catalysed by nucleoside-diphosphate kinase: SE1039_13090.

## Reaction sequence 22
(1) Pantothenate <=> D-4'-Phosphopantothenate. ATP + Pantothenate <=> ADP + D-4'-Phosphopantothenate (R03018, EC 2.7.1.33). Catalysed by type II pantothenate kinase: SE1039_18200.
(2) D-4'-Phosphopantothenate <=> (R)-4'-Phosphopantothenoyl-L-cysteine. CTP + D-4'-Phosphopantothenate + L-Cysteine <=> CMP + Diphosphate + (R)-4'-Phosphopantothenoyl-L-cysteine (R04231, EC 6.3.2.5). Catalysed by phosphopantothenoylcysteine decarboxylase / phosphopantothenate---cysteine ligase: SE1039_09590.
(3) (R)-4'-Phosphopantothenoyl-L-cysteine <=> Pantetheine 4'-phosphate. (R)-4'-Phosphopantothenoyl-L-cysteine <=> Pantetheine 4'-phosphate + CO2 (R03269, EC 4.1.1.36). Catalysed by phosphopantothenoylcysteine decarboxylase / phosphopantothenate---cysteine ligase: SE1039_09590.
(4) Pantetheine 4'-phosphate <=> Dephospho-CoA. ATP + Pantetheine 4'-phosphate <=> Diphosphate + Dephospho-CoA (R03035, EC 2.7.7.3). Catalysed by pantetheine-phosphate adenylyltransferase: SE1039_08820.
(5) Dephospho-CoA <=> CoA. ATP + Dephospho-CoA <=> ADP + CoA (R00130, EC 2.7.1.24). Catalysed by dephospho-CoA kinase: SE1039_15090.

## Reaction sequence 23
(1) GTP <=> (8S)-3',8-Cyclo-7,8-dihydroguanosine 5'-triphosphate. GTP + S-Adenosyl-L-methionine + Reduced acceptor <=> (8S)-3',8-Cyclo-7,8-dihydroguanosine 5'-triphosphate + 5'-Deoxyadenosine + L-Methionine + Acceptor (R09394, EC 4.1.99.22). Catalysed by GTP 3',8-cyclase: SE1039_19300.
(2) (8S)-3',8-Cyclo-7,8-dihydroguanosine 5'-triphosphate <=> Precursor Z. (8S)-3',8-Cyclo-7,8-dihydroguanosine 5'-triphosphate + H2O <=> Precursor Z + Diphosphate (R11372, EC 4.6.1.17). Catalysed by cyclic pyranopterin monophosphate synthase: SE1039_19360.
(3) Precursor Z <=> Molybdopterin. Precursor Z + 2 Thiocarboxy-[sulfur-carrier protein] <=> Molybdopterin + 2 Sulfur-carrier protein (R09395, EC 2.8.1.12). Catalysed by molybdopterin synthase catalytic subunit: SE1039_19330.
(4) Molybdopterin <=> Adenylated molybdopterin. ATP + Molybdopterin <=> Diphosphate + Adenylated molybdopterin (R09726, EC 2.7.7.75). Catalysed by molybdopterin adenylyltransferase: SE1039_19370.
(5) Adenylated molybdopterin <=> Molybdoenzyme molybdenum cofactor. Adenylated molybdopterin + Molybdate <=> Molybdoenzyme molybdenum cofactor + AMP + H2O (R09735, EC 2.10.1.1). Catalysed by molybdopterin molybdotransferase: SE1039_19350.

## Reaction sequence 24
(1) IMP <=> N6-(1,2-Dicarboxyethyl)-AMP. GTP + IMP + L-Aspartate <=> GDP + Orthophosphate + N6-(1,2-Dicarboxyethyl)-AMP (R01135, EC 6.3.4.4). Catalysed by adenylosuccinate synthase: SE1039_26640.
(2) N6-(1,2-Dicarboxyethyl)-AMP <=> AMP. N6-(1,2-Dicarboxyethyl)-AMP <=> Fumarate + AMP (R01083, EC 4.3.2.2). Catalysed by adenylosuccinate lyase: SE1039_16960.
(3) AMP <=> ADP. ATP + AMP <=> 2 ADP (R00127, EC 2.7.4.3). Catalysed by adenylate kinase: SE1039_18920.
(4) ADP <=> ATP. ATP + NDP <=> ADP + Nucleoside triphosphate (R00331, EC 2.7.4.6). Catalysed by nucleoside-diphosphate kinase: SE1039_13090.

## Reaction sequence 25
(1) Tetrahydrofolate <=> 5,10-Methylenetetrahydrofolate. 5,10-Methylenetetrahydrofolate + Glycine + H2O <=> Tetrahydrofolate + L-Serine (R00945, EC 2.1.2.1). Catalysed by glycine hydroxymethyltransferase: SE1039_18030.
(2) 5,10-Methylenetetrahydrofolate <=> 5,10-Methenyltetrahydrofolate. 5,10-Methylenetetrahydrofolate + NADP+ <=> 5,10-Methenyltetrahydrofolate + NADPH (R01220, EC 1.5.1.5). Catalysed by methylenetetrahydrofolate dehydrogenase (NADP+) / methenyltetrahydrofolate cyclohydrolase: SE1039_08220.
(3) 5,10-Methenyltetrahydrofolate <=> 10-Formyltetrahydrofolate. 5,10-Methenyltetrahydrofolate + H2O <=> 10-Formyltetrahydrofolate + H+ (R01655, EC 3.5.4.9). Catalysed by methylenetetrahydrofolate dehydrogenase (NADP+) / methenyltetrahydrofolate cyclohydrolase: SE1039_08220.
(4) 10-Formyltetrahydrofolate <=> Tetrahydrofolate. Tetrahydrofolate + Formate + ATP <=> ADP + Orthophosphate + 10-Formyltetrahydrofolate (R00943, EC 6.3.4.3). Catalysed by formate--tetrahydrofolate ligase: SE1039_15540.

## Reaction sequence 26
(1) D-Ribulose 5-phosphate + Formaldehyde <=> D-arabino-Hex-3-ulose 6-phosphate (R05338, EC 4.1.2.43). Catalysed by 3-hexulose-6-phosphate synthase: SE1039_03970.
(2) D-arabino-Hex-3-ulose 6-phosphate <=> D-Fructose 6-phosphate (R05339, EC 5.3.1.27). Catalysed by 6-phospho-3-hexuloisomerase: SE1039_03980.
(3) D-Fructose 6-phosphate <=> D-Fructose 1,6-bisphosphate. Reaction R00756 (SE1039_15180), as in step 3 of reaction sequence 7.
(4) D-Fructose 1,6-bisphosphate <=> D-Glyceraldehyde 3-phosphate. Reaction R01068 (SE1039_23610, SE1039_18150), as in step 4 of reaction sequence 7.

## Reaction sequence 27 (genes listed for only part of it)
(1) L-Histidine <=> Urocanate. L-Histidine <=> Urocanate + Ammonia (R01168, EC 4.3.1.3). Catalysed by histidine ammonia-lyase: SE1039_26740.
(2) Urocanate <=> 4-Imidazolone-5-propanoate. 4-Imidazolone-5-propanoate <=> Urocanate + H2O (R02914, EC 4.2.1.49). Catalysed by urocanate hydratase: SE1039_20020.
(3) 4-Imidazolone-5-propanoate <=> N-Formimino-L-glutamate. 4-Imidazolone-5-propanoate + H2O <=> N-Formimino-L-glutamate (R02288, EC 3.5.2.7). Catalysed by imidazolonepropionase: SE1039_20010.
(4) N-Formimino-L-glutamate <=> N-Formyl-L-glutamate. Reaction R02286.
(5) N-Formyl-L-glutamate <=> L-Glutamate. Reaction R00525.
  Alternative to steps 4-5: N-Formimino-L-glutamate <=> L-Glutamate. N-Formimino-L-glutamate + H2O <=> L-Glutamate + Formamide (R02285, EC 3.5.3.8). Catalysed by formiminoglutamase: SE1039_20050.

## Reaction sequence 28
(1) Sulfate <=> Adenylyl sulfate. ATP + Sulfate <=> Diphosphate + Adenylyl sulfate (R00529, EC 2.7.7.4). Catalysed by sulfate adenylyltransferase: SE1039_00960.
(2) Adenylyl sulfate <=> 3'-Phosphoadenylyl sulfate. ATP + Adenylyl sulfate <=> ADP + 3'-Phosphoadenylyl sulfate (R00509, EC 2.7.1.25). Catalysed by adenylylsulfate kinase: SE1039_00970.

Name of this pathway: Metabolic pathways - Staphylococcus equorum
KEGG pathway seqo01100
